One subsystem of 654.213 (emmamglass/ProbioticsAndWomensHealth), a genome-scale metabolic model of Aeromonas veronii: 13 reactions and 11 genes.
The model file names no subsystems; reactions are grouped by the subsystem or pathway that their identifiers have in BiGG, VMH, KEGG or MetaCyc, so a group may be only a fragment of its pathway.
Identifiers like mtv:RVBD_0781 are KEGG genes, often of other species, which seem to stand in for this genome's matching genes.

reaction | equation | compartment | EC | gene rule | PMID
3,4-Dihydroxy-L-Phenylalanine:Oxygen 4,5-Oxidoreductase (Recyclizing) | L-Dopa + O2 -> 4-(L-Alanin-3-yl)-2-hydroxy-cis,cis-muconate 6-semialdehyde + H+ | cytosol | 1.13.11.-, 1.13.11.29 | mtv:RVBD_0781 or avr:B565_2870 | -
Homogentisate 1,2-dioxygenase | Homogentisate + O2 -> 4-Maleylacetoacetate + H+ | cytosol | 1.13.11.5 | avo:AMS64_14675 | -
4-Maleylacetoacetate cis-trans-isomerase | 4-Maleylacetoacetate <-> Fumarylacetoacetate | cytosol | 5.2.1.2 | - | -
4-Fumarylacetoacetate fumarylhydrola | Fumarylacetoacetate + H2O -> H+ + Fumarate + Acetoacetate | cytosol | 3.7.1.2 | avr:B565_1520 | -
3-Maleylpyruvate cis-trans-isomerase | Maleylpyruvate <-> 3-Fumarylpyruvate | cytosol | 5.2.1.2, 5.2.1.4 | avo:AMS64_14665 | -
Adrenaline Oxidase | L-Adrenaline + H2O + O2 -> H2O2 + Methanamine + 3,4-Dihydroxymandelaldehyde | cytosol | 1.4.3.4 | exm:U719_08310 | -
3,4-Dihydroxyphenylglycolaldehyde Reductase | 3,4-Dihydroxymandelaldehyde + NADH + H+ <-> 3,4-Dihydroxyphenylethyleneglycol + NAD | cytosol | 1.1.1.1 | asa:ASA_2860 or reh:H16_B1699 or avo:AMS64_12775 or aem:CK911_16415 or avo:AMS64_16375 | -
Normetanephrine Oxidase | L-Normetanephrine + H2O + O2 -> 3-Methoxy-4-hydroxyphenylglycolaldehyde + NH3 + H2O2 | cytosol | 1.4.3.4 | exm:U719_08310 | -
4-(2-Aminoethyl)-1,2-benzenediol:oxygen | Dopamine + H2O + O2 -> Protocatechuatealdehyde + NH3 + H2O2 | cytosol | 1.4.3.21, 1.4.3.4, 1.4.3.6 | exm:U719_08310 | -
Tyramine:oxygen oxidoreductase(deaminating)(flavin-containing) | Tyramine + H2O + O2 -> 4-Hydroxyphenylacetaldehyde + NH3 + H2O2 | cytosol | 1.4.3.21, 1.4.3.4, 1.4.3.6 | exm:U719_08310 | -
Metanephrine Oxidase | L-Metanephrine + H2O + O2 -> H2O2 + Methanamine + 3-Methoxy-4-hydroxyphenylglycolaldehyde | cytosol | 1.4.3.4 | exm:U719_08310 | -
3-Methoxytyramine:Oxygen Oxidoreductase (Deaminating) (Copper-Containing) | 3-Methoxytyramine + H2O + O2 -> 3-Methoxy-4-hydroxyphenylacetaldehyde + NH3 + H2O2 | cytosol | 1.4.3.4 | exm:U719_08310 | -
Noradrenaline Oxidase | Arterenol + H2O + O2 -> NH3 + H2O2 + 3,4-Dihydroxymandelaldehyde | cytosol | 1.4.3.4 | exm:U719_08310 | -

Genes: asa:ASA_2860, reh:H16_B1699, avo:AMS64_12775, aem:CK911_16415, avo:AMS64_16375, mtv:RVBD_0781, avr:B565_2870, avo:AMS64_14675, avr:B565_1520, avo:AMS64_14665, exm:U719_08310

Subsystem: Tyrosine metabolism